Carbohydrate Metabolism in an organism or community that the file does not name
Subsystem of 939_or_mb1_mdr_rdr_dp_mb2_lib_bz_fix (JorgeAEP/JorgeEspejel_MasterThesis), a genome-scale metabolic model of an organism or community that the file does not name. It holds 3 reactions and 3 genes.
The model file names no subsystems; reactions are grouped by the subsystem or pathway that their identifiers have in BiGG, VMH, KEGG or MetaCyc, so a group may be only a fragment of its pathway.

- Catechol + O2 → 2-Hydroxymuconate semialdehyde in the cytosol. Catechol oxygen 2 3-oxidoreductasedecyclizing, encoded by GFFONJ_00216.
- Alpha D-glucose ⇌ D-Glucose in the cytosol. Aldose 1-epimerase (EC 5.1.3.3), encoded by GFFONJ_01101.
- ATP + Deamino-NAD+ + Ammonium → AMP + NAD+ + Diphosphate + H+ in the cytosol. NAD synthase (nh3), encoded by GFFONJ_03808.